A KEGG organism pathway
Organism: Spirosoma linguale (Prokaryotes > Bacteria > Bacteroidota > Spirosoma) (part 1 of 8)
Genes are placed on KEGG's reference pathway by orthology. The organism may not use every step.

Reaction sequence 1
1. Acetyl-[acyl-carrier protein] + Malonyl-[acyl-carrier protein] <=> Acetoacetyl-[acp]. Acetyl-[acyl-carrier protein] + Malonyl-[acyl-carrier protein] <=> Acetoacetyl-[acp] + CO2 + Acyl-carrier protein (R04355, EC 2.3.1.179). Catalysed by 3-oxoacyl-[acyl-carrier-protein] synthase II: Slin_3190, Slin_5149.
2. Acetoacetyl-[acp] <=> (3R)-3-Hydroxybutanoyl-[acyl-carrier protein]. (3R)-3-Hydroxybutanoyl-[acyl-carrier protein] + NADP+ <=> Acetoacetyl-[acp] + NADPH + H+ (R04533, EC 1.1.1.100). Catalysed by 3-oxoacyl-[acyl-carrier protein] reductase: Slin_0401, Slin_0457, Slin_1373, Slin_2838, Slin_3739, Slin_3808, Slin_5846.
3. (3R)-3-Hydroxybutanoyl-[acyl-carrier protein] <=> But-2-enoyl-[acyl-carrier protein]. (3R)-3-Hydroxybutanoyl-[acyl-carrier protein] <=> But-2-enoyl-[acyl-carrier protein] + H2O (R04428, EC 4.2.1.59). Catalysed by 3-hydroxyacyl-[acyl-carrier-protein] dehydratase: Slin_3189; UDP-3-O-[3-hydroxymyristoyl] N-acetylglucosamine deacetylase / 3-hydroxyacyl-[acyl-carrier-protein] dehydratase: Slin_6494.
4. But-2-enoyl-[acyl-carrier protein] <=> Butyryl-[acp]. Butyryl-[acp] + NAD+ <=> But-2-enoyl-[acyl-carrier protein] + NADH + H+ (R04429, EC 1.3.1.9). Catalysed by enoyl-[acyl-carrier protein] reductase I: Slin_5892. Alternatively: Butyryl-[acp] + NADP+ <=> But-2-enoyl-[acyl-carrier protein] + NADPH + H+ (R04430, EC 1.3.1.10, 1.3.1.104). Catalysed by enoyl-[acyl-carrier protein] reductase I: Slin_5892; enoyl-[acyl-carrier protein] reductase III: Slin_3188.
5. Butyryl-[acp] + Malonyl-[acyl-carrier protein] <=> 3-Oxohexanoyl-[acp]. Butyryl-[acp] + Malonyl-[acyl-carrier protein] <=> 3-Oxohexanoyl-[acp] + CO2 + Acyl-carrier protein (R04952, EC 2.3.1.179). Catalysed by 3-oxoacyl-[acyl-carrier-protein] synthase II: Slin_3190, Slin_5149.
6. 3-Oxohexanoyl-[acp] <=> (3R)-3-Hydroxyhexanoyl-[acyl-carrier protein]. (3R)-3-Hydroxyhexanoyl-[acyl-carrier protein] + NADP+ <=> 3-Oxohexanoyl-[acp] + NADPH + H+ (R04953, EC 1.1.1.100). Catalysed by 3-oxoacyl-[acyl-carrier protein] reductase: Slin_0401, Slin_0457, Slin_1373, Slin_2838, Slin_3739, Slin_3808, Slin_5846.
7. (3R)-3-Hydroxyhexanoyl-[acyl-carrier protein] <=> trans-Hex-2-enoyl-[acp]. (3R)-3-Hydroxyhexanoyl-[acyl-carrier protein] <=> trans-Hex-2-enoyl-[acp] + H2O (R04954, EC 4.2.1.59). Catalysed by 3-hydroxyacyl-[acyl-carrier-protein] dehydratase: Slin_3189; UDP-3-O-[3-hydroxymyristoyl] N-acetylglucosamine deacetylase / 3-hydroxyacyl-[acyl-carrier-protein] dehydratase: Slin_6494.
8. trans-Hex-2-enoyl-[acp] <=> Hexanoyl-[acp]. Hexanoyl-[acp] + NAD+ <=> trans-Hex-2-enoyl-[acp] + NADH + H+ (R04955, EC 1.3.1.9). Catalysed by enoyl-[acyl-carrier protein] reductase I: Slin_5892. Alternatively: Hexanoyl-[acp] + NADP+ <=> trans-Hex-2-enoyl-[acp] + NADPH + H+ (R04956, EC 1.3.1.10, 1.3.1.104). Catalysed by enoyl-[acyl-carrier protein] reductase I: Slin_5892; enoyl-[acyl-carrier protein] reductase III: Slin_3188.
9. Hexanoyl-[acp] + Malonyl-[acyl-carrier protein] <=> 3-Oxooctanoyl-[acp]. Hexanoyl-[acp] + Malonyl-[acyl-carrier protein] <=> 3-Oxooctanoyl-[acp] + CO2 + Acyl-carrier protein (R04957, EC 2.3.1.179). Catalysed by 3-oxoacyl-[acyl-carrier-protein] synthase II: Slin_3190, Slin_5149.
10. 3-Oxooctanoyl-[acp] <=> (3R)-3-Hydroxyoctanoyl-[acyl-carrier protein]. (3R)-3-Hydroxyoctanoyl-[acyl-carrier protein] + NADP+ <=> 3-Oxooctanoyl-[acp] + NADPH + H+ (R04536, EC 1.1.1.100). Catalysed by 3-oxoacyl-[acyl-carrier protein] reductase: Slin_0401, Slin_0457, Slin_1373, Slin_2838, Slin_3739, Slin_3808, Slin_5846.
11. (3R)-3-Hydroxyoctanoyl-[acyl-carrier protein] <=> trans-Oct-2-enoyl-[acp]. (3R)-3-Hydroxyoctanoyl-[acyl-carrier protein] <=> trans-Oct-2-enoyl-[acp] + H2O (R04537, EC 4.2.1.59). Catalysed by 3-hydroxyacyl-[acyl-carrier-protein] dehydratase: Slin_3189; UDP-3-O-[3-hydroxymyristoyl] N-acetylglucosamine deacetylase / 3-hydroxyacyl-[acyl-carrier-protein] dehydratase: Slin_6494.
12. trans-Oct-2-enoyl-[acp] <=> Octanoyl-[acp]. Octanoyl-[acp] + NAD+ <=> trans-Oct-2-enoyl-[acp] + NADH + H+ (R04958, EC 1.3.1.9). Catalysed by enoyl-[acyl-carrier protein] reductase I: Slin_5892. Alternatively: Octanoyl-[acp] + NADP+ <=> trans-Oct-2-enoyl-[acp] + NADPH + H+ (R04959, EC 1.3.1.10, 1.3.1.104). Catalysed by enoyl-[acyl-carrier protein] reductase I: Slin_5892; enoyl-[acyl-carrier protein] reductase III: Slin_3188.
13. Octanoyl-[acp] + Malonyl-[acyl-carrier protein] <=> 3-Oxodecanoyl-[acp]. Octanoyl-[acp] + Malonyl-[acyl-carrier protein] <=> 3-Oxodecanoyl-[acp] + CO2 + Acyl-carrier protein (R04960, EC 2.3.1.179). Catalysed by 3-oxoacyl-[acyl-carrier-protein] synthase II: Slin_3190, Slin_5149.
14. 3-Oxodecanoyl-[acp] <=> (3R)-3-Hydroxydecanoyl-[acyl-carrier protein]. (3R)-3-Hydroxydecanoyl-[acyl-carrier protein] + NADP+ <=> 3-Oxodecanoyl-[acp] + NADPH (R04534, EC 1.1.1.100). Catalysed by 3-oxoacyl-[acyl-carrier protein] reductase: Slin_0401, Slin_0457, Slin_1373, Slin_2838, Slin_3739, Slin_3808, Slin_5846.
15. (3R)-3-Hydroxydecanoyl-[acyl-carrier protein] <=> trans-Dec-2-enoyl-[acp]. (3R)-3-Hydroxydecanoyl-[acyl-carrier protein] <=> trans-Dec-2-enoyl-[acp] + H2O (R04535, EC 4.2.1.59). Catalysed by 3-hydroxyacyl-[acyl-carrier-protein] dehydratase: Slin_3189; UDP-3-O-[3-hydroxymyristoyl] N-acetylglucosamine deacetylase / 3-hydroxyacyl-[acyl-carrier-protein] dehydratase: Slin_6494.
16. trans-Dec-2-enoyl-[acp] <=> Decanoyl-[acp]. Decanoyl-[acp] + NAD+ <=> trans-Dec-2-enoyl-[acp] + NADH + H+ (R04961, EC 1.3.1.9). Catalysed by enoyl-[acyl-carrier protein] reductase I: Slin_5892. Alternatively: Decanoyl-[acp] + NADP+ <=> trans-Dec-2-enoyl-[acp] + NADPH + H+ (R04962, EC 1.3.1.10, 1.3.1.104). Catalysed by enoyl-[acyl-carrier protein] reductase I: Slin_5892; enoyl-[acyl-carrier protein] reductase III: Slin_3188.
17. Decanoyl-[acp] + Malonyl-[acyl-carrier protein] <=> 3-Oxododecanoyl-[acp]. Decanoyl-[acp] + Malonyl-[acyl-carrier protein] <=> 3-Oxododecanoyl-[acp] + CO2 + Acyl-carrier protein (R04963, EC 2.3.1.179). Catalysed by 3-oxoacyl-[acyl-carrier-protein] synthase II: Slin_3190, Slin_5149.
18. 3-Oxododecanoyl-[acp] <=> (3R)-3-Hydroxydodecanoyl-[acyl-carrier protein]. (3R)-3-Hydroxydodecanoyl-[acyl-carrier protein] + NADP+ <=> 3-Oxododecanoyl-[acp] + NADPH + H+ (R04964, EC 1.1.1.100). Catalysed by 3-oxoacyl-[acyl-carrier protein] reductase: Slin_0401, Slin_0457, Slin_1373, Slin_2838, Slin_3739, Slin_3808, Slin_5846.
19. (3R)-3-Hydroxydodecanoyl-[acyl-carrier protein] <=> trans-Dodec-2-enoyl-[acp]. (3R)-3-Hydroxydodecanoyl-[acyl-carrier protein] <=> trans-Dodec-2-enoyl-[acp] + H2O (R04965, EC 4.2.1.59). Catalysed by 3-hydroxyacyl-[acyl-carrier-protein] dehydratase: Slin_3189; UDP-3-O-[3-hydroxymyristoyl] N-acetylglucosamine deacetylase / 3-hydroxyacyl-[acyl-carrier-protein] dehydratase: Slin_6494.
20. trans-Dodec-2-enoyl-[acp] <=> Dodecanoyl-[acyl-carrier protein]. Dodecanoyl-[acyl-carrier protein] + NAD+ <=> trans-Dodec-2-enoyl-[acp] + NADH + H+ (R04724, EC 1.3.1.9). Catalysed by enoyl-[acyl-carrier protein] reductase I: Slin_5892. Alternatively: Dodecanoyl-[acyl-carrier protein] + NADP+ <=> trans-Dodec-2-enoyl-[acp] + NADPH + H+ (R04725, EC 1.3.1.10, 1.3.1.104). Catalysed by enoyl-[acyl-carrier protein] reductase I: Slin_5892; enoyl-[acyl-carrier protein] reductase III: Slin_3188.
21. Dodecanoyl-[acyl-carrier protein] + Malonyl-[acyl-carrier protein] <=> 3-Oxotetradecanoyl-[acp]. Dodecanoyl-[acyl-carrier protein] + Malonyl-[acyl-carrier protein] <=> 3-Oxotetradecanoyl-[acp] + CO2 + Acyl-carrier protein (R04726, EC 2.3.1.179). Catalysed by 3-oxoacyl-[acyl-carrier-protein] synthase II: Slin_3190, Slin_5149.
22. 3-Oxotetradecanoyl-[acp] <=> (3R)-3-Hydroxytetradecanoyl-[acyl-carrier protein]. (3R)-3-Hydroxytetradecanoyl-[acyl-carrier protein] + NADP+ <=> 3-Oxotetradecanoyl-[acp] + NADPH + H+ (R04566, EC 1.1.1.100). Catalysed by 3-oxoacyl-[acyl-carrier protein] reductase: Slin_0401, Slin_0457, Slin_1373, Slin_2838, Slin_3739, Slin_3808, Slin_5846.
23. (3R)-3-Hydroxytetradecanoyl-[acyl-carrier protein] <=> trans-Tetradec-2-enoyl-[acp]. (3R)-3-Hydroxytetradecanoyl-[acyl-carrier protein] <=> trans-Tetradec-2-enoyl-[acp] + H2O (R04568, EC 4.2.1.59). Catalysed by 3-hydroxyacyl-[acyl-carrier-protein] dehydratase: Slin_3189; UDP-3-O-[3-hydroxymyristoyl] N-acetylglucosamine deacetylase / 3-hydroxyacyl-[acyl-carrier-protein] dehydratase: Slin_6494.
24. trans-Tetradec-2-enoyl-[acp] <=> Tetradecanoyl-[acp]. Tetradecanoyl-[acp] + NAD+ <=> trans-Tetradec-2-enoyl-[acp] + NADH + H+ (R04966, EC 1.3.1.9). Catalysed by enoyl-[acyl-carrier protein] reductase I: Slin_5892. Alternatively: Tetradecanoyl-[acp] + NADP+ <=> trans-Tetradec-2-enoyl-[acp] + NADPH + H+ (R04967, EC 1.3.1.10, 1.3.1.104). Catalysed by enoyl-[acyl-carrier protein] reductase I: Slin_5892; enoyl-[acyl-carrier protein] reductase III: Slin_3188.
25. Tetradecanoyl-[acp] + Malonyl-[acyl-carrier protein] <=> 3-Oxohexadecanoyl-[acp]. Tetradecanoyl-[acp] + Malonyl-[acyl-carrier protein] <=> 3-Oxohexadecanoyl-[acp] + CO2 + Acyl-carrier protein (R04968, EC 2.3.1.179). Catalysed by 3-oxoacyl-[acyl-carrier-protein] synthase II: Slin_3190, Slin_5149.
26. 3-Oxohexadecanoyl-[acp] <=> (3R)-3-Hydroxypalmitoyl-[acyl-carrier protein]. (3R)-3-Hydroxypalmitoyl-[acyl-carrier protein] + NADP+ <=> 3-Oxohexadecanoyl-[acp] + NADPH + H+ (R04543, EC 1.1.1.100). Catalysed by 3-oxoacyl-[acyl-carrier protein] reductase: Slin_0401, Slin_0457, Slin_1373, Slin_2838, Slin_3739, Slin_3808, Slin_5846.
27. (3R)-3-Hydroxypalmitoyl-[acyl-carrier protein] <=> trans-Hexadec-2-enoyl-[acp]. (3R)-3-Hydroxypalmitoyl-[acyl-carrier protein] <=> trans-Hexadec-2-enoyl-[acp] + H2O (R04544, EC 4.2.1.59). Catalysed by 3-hydroxyacyl-[acyl-carrier-protein] dehydratase: Slin_3189; UDP-3-O-[3-hydroxymyristoyl] N-acetylglucosamine deacetylase / 3-hydroxyacyl-[acyl-carrier-protein] dehydratase: Slin_6494.
28. trans-Hexadec-2-enoyl-[acp] <=> Hexadecanoyl-[acp]. Hexadecanoyl-[acp] + NAD+ <=> trans-Hexadec-2-enoyl-[acp] + NADH + H+ (R04969, EC 1.3.1.9). Catalysed by enoyl-[acyl-carrier protein] reductase I: Slin_5892. Alternatively: Hexadecanoyl-[acp] + NADP+ <=> trans-Hexadec-2-enoyl-[acp] + NADPH + H+ (R04970, EC 1.3.1.10, 1.3.1.104). Catalysed by enoyl-[acyl-carrier protein] reductase I: Slin_5892; enoyl-[acyl-carrier protein] reductase III: Slin_3188.

Reaction sequence 2
1. Palmitoyl-CoA <=> trans-Hexadec-2-enoyl-CoA. Palmitoyl-CoA + FAD <=> trans-Hexadec-2-enoyl-CoA + FADH2 (R01279, EC 1.3.8.7). Catalysed by acyl-CoA dehydrogenase: Slin_1392.
2. trans-Hexadec-2-enoyl-CoA <=> (S)-3-Hydroxyhexadecanoyl-CoA. (S)-3-Hydroxyhexadecanoyl-CoA <=> trans-Hexadec-2-enoyl-CoA + H2O (R04738, EC 4.2.1.17). Catalysed by 3-hydroxyacyl-CoA dehydrogenase / enoyl-CoA hydratase / 3-hydroxybutyryl-CoA epimerase: Slin_6109.
3. (S)-3-Hydroxyhexadecanoyl-CoA <=> 3-Oxopalmitoyl-CoA. (S)-3-Hydroxyhexadecanoyl-CoA + NAD+ <=> 3-Oxopalmitoyl-CoA + NADH + H+ (R04737, EC 1.1.1.35). Catalysed by 3-hydroxyacyl-CoA dehydrogenase / enoyl-CoA hydratase / 3-hydroxybutyryl-CoA epimerase: Slin_6109; 3-hydroxyacyl-CoA dehydrogenase: Slin_4424.
4. 3-Oxopalmitoyl-CoA <=> Tetradecanoyl-CoA + Acetyl-CoA. Tetradecanoyl-CoA + Acetyl-CoA <=> CoA + 3-Oxopalmitoyl-CoA (R03991, EC 2.3.1.16). Catalysed by acetyl-CoA acyltransferase: Slin_5109.
5. Tetradecanoyl-CoA <=> trans-Tetradec-2-enoyl-CoA. Tetradecanoyl-CoA + FAD <=> trans-Tetradec-2-enoyl-CoA + FADH2 (R03990, EC 1.3.8.7). Catalysed by acyl-CoA dehydrogenase: Slin_1392.
6. trans-Tetradec-2-enoyl-CoA <=> (S)-3-Hydroxytetradecanoyl-CoA. (S)-3-Hydroxytetradecanoyl-CoA <=> trans-Tetradec-2-enoyl-CoA + H2O (R04740, EC 4.2.1.17). Catalysed by 3-hydroxyacyl-CoA dehydrogenase / enoyl-CoA hydratase / 3-hydroxybutyryl-CoA epimerase: Slin_6109.
7. (S)-3-Hydroxytetradecanoyl-CoA <=> 3-Oxotetradecanoyl-CoA. (S)-3-Hydroxytetradecanoyl-CoA + NAD+ <=> 3-Oxotetradecanoyl-CoA + NADH (R04739, EC 1.1.1.35). Catalysed by 3-hydroxyacyl-CoA dehydrogenase / enoyl-CoA hydratase / 3-hydroxybutyryl-CoA epimerase: Slin_6109; 3-hydroxyacyl-CoA dehydrogenase: Slin_4424.
8. 3-Oxotetradecanoyl-CoA <=> Lauroyl-CoA + Acetyl-CoA. Lauroyl-CoA + Acetyl-CoA <=> CoA + 3-Oxotetradecanoyl-CoA (R03858, EC 2.3.1.16). Catalysed by acetyl-CoA acyltransferase: Slin_5109.
9. Lauroyl-CoA <=> 2-trans-Dodecenoyl-CoA. Lauroyl-CoA + FAD <=> 2-trans-Dodecenoyl-CoA + FADH2 (R03857, EC 1.3.8.7). Catalysed by acyl-CoA dehydrogenase: Slin_1392.
10. 2-trans-Dodecenoyl-CoA <=> (S)-3-Hydroxydodecanoyl-CoA. (S)-3-Hydroxydodecanoyl-CoA <=> 2-trans-Dodecenoyl-CoA + H2O (R04170, EC 4.2.1.17). Catalysed by 3-hydroxyacyl-CoA dehydrogenase / enoyl-CoA hydratase / 3-hydroxybutyryl-CoA epimerase: Slin_6109.
11. (S)-3-Hydroxydodecanoyl-CoA <=> 3-Oxododecanoyl-CoA. (S)-3-Hydroxydodecanoyl-CoA + NAD+ <=> 3-Oxododecanoyl-CoA + NADH + H+ (R04741, EC 1.1.1.35). Catalysed by 3-hydroxyacyl-CoA dehydrogenase / enoyl-CoA hydratase / 3-hydroxybutyryl-CoA epimerase: Slin_6109; 3-hydroxyacyl-CoA dehydrogenase: Slin_4424.
12. 3-Oxododecanoyl-CoA <=> Decanoyl-CoA + Acetyl-CoA. Decanoyl-CoA + Acetyl-CoA <=> CoA + 3-Oxododecanoyl-CoA (R04742, EC 2.3.1.16). Catalysed by acetyl-CoA acyltransferase: Slin_5109.
13. Decanoyl-CoA <=> trans-Dec-2-enoyl-CoA. Decanoyl-CoA + FAD <=> trans-Dec-2-enoyl-CoA + FADH2 (R04754, EC 1.3.8.7). Catalysed by acyl-CoA dehydrogenase: Slin_1392.
14. trans-Dec-2-enoyl-CoA <=> (S)-Hydroxydecanoyl-CoA. (S)-Hydroxydecanoyl-CoA <=> trans-Dec-2-enoyl-CoA + H2O (R04744, EC 4.2.1.17). Catalysed by 3-hydroxyacyl-CoA dehydrogenase / enoyl-CoA hydratase / 3-hydroxybutyryl-CoA epimerase: Slin_6109.
15. (S)-Hydroxydecanoyl-CoA <=> 3-Oxodecanoyl-CoA. (S)-Hydroxydecanoyl-CoA + NAD+ <=> 3-Oxodecanoyl-CoA + NADH + H+ (R04743, EC 1.1.1.35). Catalysed by 3-hydroxyacyl-CoA dehydrogenase: Slin_4424.
16. 3-Oxodecanoyl-CoA <=> Octanoyl-CoA + Acetyl-CoA. Octanoyl-CoA + Acetyl-CoA <=> CoA + 3-Oxodecanoyl-CoA (R03778, EC 2.3.1.16). Catalysed by acetyl-CoA acyltransferase: Slin_5109.
17. Octanoyl-CoA <=> trans-Oct-2-enoyl-CoA. Octanoyl-CoA + FAD <=> trans-Oct-2-enoyl-CoA + FADH2 (R03777, EC 1.3.8.7). Catalysed by acyl-CoA dehydrogenase: Slin_1392.
18. trans-Oct-2-enoyl-CoA <=> (S)-3-Hydroxyoctanoyl-CoA. (S)-3-Hydroxyoctanoyl-CoA <=> trans-Oct-2-enoyl-CoA + H2O (R04746, EC 4.2.1.17). Catalysed by 3-hydroxyacyl-CoA dehydrogenase / enoyl-CoA hydratase / 3-hydroxybutyryl-CoA epimerase: Slin_6109.
19. (S)-3-Hydroxyoctanoyl-CoA <=> 3-Oxooctanoyl-CoA. (S)-3-Hydroxyoctanoyl-CoA + NAD+ <=> 3-Oxooctanoyl-CoA + NADH + H+ (R04745, EC 1.1.1.35). Catalysed by 3-hydroxyacyl-CoA dehydrogenase / enoyl-CoA hydratase / 3-hydroxybutyryl-CoA epimerase: Slin_6109; 3-hydroxyacyl-CoA dehydrogenase: Slin_4424.
20. 3-Oxooctanoyl-CoA <=> Hexanoyl-CoA + Acetyl-CoA. Hexanoyl-CoA + Acetyl-CoA <=> CoA + 3-Oxooctanoyl-CoA (R04747, EC 2.3.1.16). Catalysed by acetyl-CoA acyltransferase: Slin_5109.
21. Hexanoyl-CoA <=> trans-Hex-2-enoyl-CoA. Hexanoyl-CoA + FAD <=> trans-Hex-2-enoyl-CoA + FADH2 (R04751, EC 1.3.8.7). Catalysed by acyl-CoA dehydrogenase: Slin_1392.
22. trans-Hex-2-enoyl-CoA <=> (S)-Hydroxyhexanoyl-CoA. (S)-Hydroxyhexanoyl-CoA <=> trans-Hex-2-enoyl-CoA + H2O (R04749, EC 4.2.1.17). Catalysed by 3-hydroxyacyl-CoA dehydrogenase / enoyl-CoA hydratase / 3-hydroxybutyryl-CoA epimerase: Slin_6109.
23. (S)-Hydroxyhexanoyl-CoA <=> 3-Oxohexanoyl-CoA. (S)-Hydroxyhexanoyl-CoA + NAD+ <=> 3-Oxohexanoyl-CoA + NADH + H+ (R04748, EC 1.1.1.35). Catalysed by 3-hydroxyacyl-CoA dehydrogenase / enoyl-CoA hydratase / 3-hydroxybutyryl-CoA epimerase: Slin_6109; 3-hydroxyacyl-CoA dehydrogenase: Slin_4424.
24. 3-Oxohexanoyl-CoA <=> Butanoyl-CoA + Acetyl-CoA. Acetyl-CoA + Butanoyl-CoA <=> CoA + 3-Oxohexanoyl-CoA (R01177, EC 2.3.1.16, 2.3.1.9). Catalysed by acetyl-CoA C-acetyltransferase: Slin_2669, Slin_6110; acetyl-CoA acyltransferase: Slin_5109.
25. Butanoyl-CoA <=> Crotonoyl-CoA. Butanoyl-CoA + FAD <=> FADH2 + Crotonoyl-CoA (R01175, EC 1.3.8.7). Catalysed by acyl-CoA dehydrogenase: Slin_1392.
26. Crotonoyl-CoA <=> (S)-3-Hydroxybutanoyl-CoA. (S)-3-Hydroxybutanoyl-CoA <=> Crotonoyl-CoA + H2O (R03026, EC 4.2.1.17). Catalysed by 3-hydroxyacyl-CoA dehydrogenase / enoyl-CoA hydratase / 3-hydroxybutyryl-CoA epimerase: Slin_6109.
27. (S)-3-Hydroxybutanoyl-CoA <=> Acetoacetyl-CoA. (S)-3-Hydroxybutanoyl-CoA + NAD+ <=> Acetoacetyl-CoA + NADH + H+ (R01975, EC 1.1.1.35). Catalysed by 3-hydroxyacyl-CoA dehydrogenase / enoyl-CoA hydratase / 3-hydroxybutyryl-CoA epimerase: Slin_6109; 3-hydroxyacyl-CoA dehydrogenase: Slin_4424.
28. Acetoacetyl-CoA <=> Acetyl-CoA. 2 Acetyl-CoA <=> CoA + Acetoacetyl-CoA (R00238, EC 2.3.1.16, 2.3.1.9). Catalysed by acetyl-CoA C-acetyltransferase: Slin_2669, Slin_6110; acetyl-CoA acyltransferase: Slin_5109.

Reaction sequence 3
1. Acetyl-CoA + Oxaloacetate <=> Citrate. Citrate + CoA <=> Acetyl-CoA + H2O + Oxaloacetate (R00351, EC 2.3.3.1). Catalysed by citrate synthase: Slin_5036.
2. Citrate <=> Isocitrate. Citrate <=> cis-Aconitate + H2O (R01325, EC 4.2.1.3). Catalysed by aconitate hydratase A / 2-methylisocitrate dehydratase: Slin_2025. Then: Isocitrate <=> cis-Aconitate + H2O (R01900, EC 4.2.1.3). Catalysed by aconitate hydratase A / 2-methylisocitrate dehydratase: Slin_2025. Alternatively: Citrate <=> Isocitrate (R01324, EC 4.2.1.3). Catalysed by aconitate hydratase A / 2-methylisocitrate dehydratase: Slin_2025.
3. Isocitrate <=> 2-Oxoglutarate. Isocitrate + NADP+ <=> Oxalosuccinate + NADPH + H+ (R01899, EC 1.1.1.42). Catalysed by isocitrate dehydrogenase: Slin_3335, Slin_4313, Slin_4767. Then: Oxalosuccinate <=> 2-Oxoglutarate + CO2 (R00268, EC 1.1.1.42). Catalysed by isocitrate dehydrogenase: Slin_3335, Slin_4313, Slin_4767. Alternatively: Isocitrate + NADP+ <=> 2-Oxoglutarate + CO2 + NADPH + H+ (R00267, EC 1.1.1.42). Catalysed by isocitrate dehydrogenase: Slin_3335, Slin_4313, Slin_4767.
4. 2-Oxoglutarate + Enzyme N6-(lipoyl)lysine => [Dihydrolipoyllysine-residue succinyltransferase] S-succinyldihydrolipoyllysine. 2-Oxoglutarate + Thiamin diphosphate <=> 3-Carboxy-1-hydroxypropyl-ThPP + CO2 (R00621, EC 1.2.4.2). Catalysed by 2-oxoglutarate dehydrogenase E1 component: Slin_5027. Then: 3-Carboxy-1-hydroxypropyl-ThPP + Enzyme N6-(lipoyl)lysine <=> [Dihydrolipoyllysine-residue succinyltransferase] S-succinyldihydrolipoyllysine + Thiamin diphosphate (R03316, EC 1.2.4.2). Catalysed by 2-oxoglutarate dehydrogenase E1 component: Slin_5027. Alternatively: 2-Oxoglutarate + Enzyme N6-(lipoyl)lysine <=> [Dihydrolipoyllysine-residue succinyltransferase] S-succinyldihydrolipoyllysine + CO2 (R01700, EC 1.2.4.2). Catalysed by 2-oxoglutarate dehydrogenase E1 component: Slin_5027.
5. [Dihydrolipoyllysine-residue succinyltransferase] S-succinyldihydrolipoyllysine => Succinyl-CoA + Enzyme N6-(dihydrolipoyl)lysine. Succinyl-CoA + Enzyme N6-(dihydrolipoyl)lysine <=> CoA + [Dihydrolipoyllysine-residue succinyltransferase] S-succinyldihydrolipoyllysine (R02570, EC 2.3.1.61). Catalysed by 2-oxoglutarate dehydrogenase E2 component (dihydrolipoamide succinyltransferase): Slin_1356, Slin_5028.
6. Enzyme N6-(dihydrolipoyl)lysine <=> Enzyme N6-(lipoyl)lysine. Enzyme N6-(dihydrolipoyl)lysine + NAD+ <=> Enzyme N6-(lipoyl)lysine + NADH + H+ (R07618, EC 1.8.1.4). Catalysed by dihydrolipoyl dehydrogenase: Slin_5752, Slin_6035.
7. Succinyl-CoA <=> Succinate. ATP + Succinate + CoA <=> ADP + Orthophosphate + Succinyl-CoA (R00405, EC 6.2.1.5). Catalysed by succinyl-CoA synthetase alpha subunit: Slin_3229; succinyl-CoA synthetase beta subunit: Slin_0981.
8. Succinate <=> Fumarate. Quinone + Succinate <=> Hydroquinone + Fumarate (R02164, EC 1.3.5.1). Catalysed by succinate dehydrogenase flavoprotein subunit: Slin_5010; succinate dehydrogenase iron-sulfur subunit: Slin_5009, Slin_5294; succinate dehydrogenase cytochrome b subunit: Slin_5011.
9. Fumarate <=> (S)-Malate. (S)-Malate <=> Fumarate + H2O (R01082, EC 4.2.1.2). Catalysed by fumarate hydratase, class II: Slin_2694.
10. (S)-Malate <=> Oxaloacetate. (S)-Malate + NAD+ <=> Oxaloacetate + NADH + H+ (R00342, EC 1.1.1.37). Catalysed by malate dehydrogenase: Slin_4496. Alternatively: (S)-Malate + Quinone <=> Oxaloacetate + Hydroquinone (R00361, EC 1.1.5.4). Catalysed by malate dehydrogenase (quinone): Slin_2679.

Reaction sequence 4 (genes listed for only part of it)
1. GTP <=> Formamidopyrimidine nucleoside triphosphate. GTP + H2O <=> Formamidopyrimidine nucleoside triphosphate (R00428, EC 3.5.4.16). Catalysed by GTP cyclohydrolase IA: Slin_1006.
2. Formamidopyrimidine nucleoside triphosphate <=> 2,5-Diaminopyrimidine nucleoside triphosphate. Formamidopyrimidine nucleoside triphosphate + H2O <=> 2,5-Diaminopyrimidine nucleoside triphosphate + Formate (R05046, EC 3.5.4.16). Catalysed by GTP cyclohydrolase IA: Slin_1006.
3. 2,5-Diaminopyrimidine nucleoside triphosphate <=> 2,5-Diamino-6-(5'-triphosphoryl-3',4'-trihydroxy-2'-oxopentyl)-amino-4-oxopyrimidine (R05048, EC 3.5.4.16). Catalysed by GTP cyclohydrolase IA: Slin_1006.
4. 2,5-Diamino-6-(5'-triphosphoryl-3',4'-trihydroxy-2'-oxopentyl)-amino-4-oxopyrimidine <=> 7,8-Dihydroneopterin 3'-triphosphate. 7,8-Dihydroneopterin 3'-triphosphate + H2O <=> 2,5-Diamino-6-(5'-triphosphoryl-3',4'-trihydroxy-2'-oxopentyl)-amino-4-oxopyrimidine (R04639, EC 3.5.4.16). Catalysed by GTP cyclohydrolase IA: Slin_1006.
5. 7,8-Dihydroneopterin 3'-triphosphate <=> Dihydroneopterin phosphate. Reaction R04638. No gene is listed for this step.
6. Dihydroneopterin phosphate <=> 7,8-Dihydroneopterin. Reaction R04621. No gene is listed for this step.
Alternative to steps 5-6: 7,8-Dihydroneopterin 3'-triphosphate <=> 7,8-Dihydroneopterin. 7,8-Dihydroneopterin 3'-triphosphate + 3 H2O <=> 7,8-Dihydroneopterin + 3 Orthophosphate (R04620, EC 3.1.3.1). Catalysed by alkaline phosphatase D: Slin_0226, Slin_5893.
7. 7,8-Dihydroneopterin <=> 6-(Hydroxymethyl)-7,8-dihydropterin. 7,8-Dihydroneopterin <=> Glycolaldehyde + 6-(Hydroxymethyl)-7,8-dihydropterin (R03504, EC 4.1.2.25). Catalysed by 7,8-dihydroneopterin aldolase/epimerase/oxygenase: Slin_5834.
8. 6-(Hydroxymethyl)-7,8-dihydropterin <=> 6-Hydroxymethyl-7,8-dihydropterin diphosphate. ATP + 6-(Hydroxymethyl)-7,8-dihydropterin <=> AMP + 6-Hydroxymethyl-7,8-dihydropterin diphosphate (R03503, EC 2.7.6.3). Catalysed by 2-amino-4-hydroxy-6-hydroxymethyldihydropteridine diphosphokinase: Slin_4404.
9. From the product of step 7: 6-(Hydroxymethyl)-7,8-dihydropterin <=> Dihydropteroate. 6-(Hydroxymethyl)-7,8-dihydropterin + 4-Aminobenzoate <=> Dihydropteroate + H2O (R03066, EC 2.5.1.15). Catalysed by dihydropteroate synthase: Slin_2317.
10. From the product of step 8: 6-Hydroxymethyl-7,8-dihydropterin diphosphate <=> Dihydropteroate. 6-Hydroxymethyl-7,8-dihydropterin diphosphate + 4-Aminobenzoate <=> Diphosphate + Dihydropteroate (R03067, EC 2.5.1.15). Catalysed by dihydropteroate synthase: Slin_2317.
11. Dihydropteroate <=> Dihydrofolate. ATP + Dihydropteroate + L-Glutamate <=> ADP + Orthophosphate + Dihydrofolate (R02237, EC 6.3.2.12, 6.3.2.17). Catalysed by dihydrofolate synthase / folylpolyglutamate synthase: Slin_1996.
12. Dihydrofolate <=> Tetrahydrofolate. Tetrahydrofolate + NAD+ <=> Dihydrofolate + NADH + H+ (R00936, EC 1.5.1.3). Catalysed by dihydrofolate reductase: Slin_1051. Alternatively: Tetrahydrofolate + NADP+ <=> Dihydrofolate + NADPH + H+ (R00939, EC 1.5.1.3). Catalysed by dihydrofolate reductase: Slin_1051.

Reaction sequence 5
1. beta-D-Glucose 6-phosphate <=> D-Glucono-1,5-lactone 6-phosphate. beta-D-Glucose 6-phosphate + NADP+ <=> D-Glucono-1,5-lactone 6-phosphate + NADPH + H+ (R02736, EC 1.1.1.363, 1.1.1.49). Catalysed by glucose-6-phosphate 1-dehydrogenase: Slin_2700. Alternatively: beta-D-Glucose 6-phosphate + NAD+ <=> D-Glucono-1,5-lactone 6-phosphate + NADH + H+ (R10907, EC 1.1.1.363). Catalysed by glucose-6-phosphate 1-dehydrogenase: Slin_2700.
2. D-Glucono-1,5-lactone 6-phosphate <=> 6-Phospho-D-gluconate. D-Glucono-1,5-lactone 6-phosphate + H2O <=> 6-Phospho-D-gluconate (R02035, EC 3.1.1.31). Catalysed by 6-phosphogluconolactonase: Slin_2698; 6-phosphogluconolactonase: Slin_5727.
3. 6-Phospho-D-gluconate <=> D-Ribulose 5-phosphate. 6-Phospho-D-gluconate + NADP+ <=> D-Ribulose 5-phosphate + CO2 + NADPH + H+ (R01528, EC 1.1.1.44). Catalysed by 6-phosphogluconate dehydrogenase: Slin_4083, Slin_6630. Alternatively: 6-Phospho-D-gluconate + NAD+ <=> D-Ribulose 5-phosphate + CO2 + NADH + H+ (R10221, EC 1.1.1.343). Catalysed by 6-phosphogluconate dehydrogenase: Slin_4083, Slin_6630.
4. D-Ribulose 5-phosphate <=> D-Xylulose 5-phosphate (R01529, EC 5.1.3.1). Catalysed by ribulose-phosphate 3-epimerase: Slin_2540.
5. From the product of step 3: D-Ribulose 5-phosphate <=> D-Ribose 5-phosphate. D-Ribose 5-phosphate <=> D-Ribulose 5-phosphate (R01056, EC 5.3.1.6). Catalysed by ribose 5-phosphate isomerase B: Slin_2701.
6. D-Ribose 5-phosphate + D-Xylulose 5-phosphate <=> Sedoheptulose 7-phosphate + D-Glyceraldehyde 3-phosphate. Sedoheptulose 7-phosphate + D-Glyceraldehyde 3-phosphate <=> D-Ribose 5-phosphate + D-Xylulose 5-phosphate (R01641, EC 2.2.1.1). Catalysed by transketolase: Slin_0975, Slin_0976, Slin_2594.
7. Sedoheptulose 7-phosphate + D-Glyceraldehyde 3-phosphate <=> D-Erythrose 4-phosphate + D-Fructose 6-phosphate (R08575, EC 2.2.1.2). Catalysed by transaldolase: Slin_0348, Slin_3027.
8. D-Erythrose 4-phosphate + D-Xylulose 5-phosphate <=> D-Fructose 6-phosphate + D-Glyceraldehyde 3-phosphate. D-Fructose 6-phosphate + D-Glyceraldehyde 3-phosphate <=> D-Erythrose 4-phosphate + D-Xylulose 5-phosphate (R01067, EC 2.2.1.1). Catalysed by transketolase: Slin_0975, Slin_0976, Slin_2594.
9. D-Fructose 6-phosphate <=> alpha-D-Glucose 6-phosphate. alpha-D-Glucose 6-phosphate <=> D-Fructose 6-phosphate (R13199, EC 5.3.1.9). Catalysed by glucose-6-phosphate isomerase: Slin_0481.
10. alpha-D-Glucose 6-phosphate <=> beta-D-Glucose 6-phosphate (R02739, EC 5.3.1.9). Catalysed by glucose-6-phosphate isomerase: Slin_0481.

Reaction sequence 6
1. L-Glutamate <=> L-Glutamyl-tRNA(Glu). tRNA(Glu) + L-Glutamate + ATP <=> L-Glutamyl-tRNA(Glu) + Diphosphate + AMP (R05578, EC 6.1.1.17). Catalysed by glutamyl-tRNA synthetase: Slin_4891.
2. L-Glutamyl-tRNA(Glu) <=> (S)-4-Amino-5-oxopentanoate. L-Glutamyl-tRNA(Glu) + NADPH + H+ <=> (S)-4-Amino-5-oxopentanoate + tRNA(Glu) + NADP+ (R04109, EC 1.2.1.70). Catalysed by glutamyl-tRNA reductase: Slin_3619.
3. (S)-4-Amino-5-oxopentanoate <=> 5-Aminolevulinate. 5-Aminolevulinate <=> (S)-4-Amino-5-oxopentanoate (R02272, EC 5.4.3.8). Catalysed by glutamate-1-semialdehyde 2,1-aminomutase: Slin_2012.
4. 5-Aminolevulinate <=> Porphobilinogen. 2 5-Aminolevulinate <=> Porphobilinogen + 2 H2O (R00036, EC 4.2.1.24). Catalysed by porphobilinogen synthase: Slin_5386.
5. Porphobilinogen <=> Hydroxymethylbilane. 4 Porphobilinogen + H2O <=> Hydroxymethylbilane + 4 Ammonia (R00084, EC 2.5.1.61). Catalysed by hydroxymethylbilane synthase: Slin_5018.
6. Hydroxymethylbilane <=> Uroporphyrinogen III. Hydroxymethylbilane <=> Uroporphyrinogen III + H2O (R03165, EC 4.2.1.75). Catalysed by uroporphyrinogen-III synthase: Slin_3227.
7. Uroporphyrinogen III <=> Coproporphyrinogen III. Uroporphyrinogen III <=> Coproporphyrinogen III + 4 CO2 (R03197, EC 4.1.1.37). Catalysed by uroporphyrinogen decarboxylase: Slin_6506.
8. Coproporphyrinogen III <=> Protoporphyrinogen IX. Coproporphyrinogen III + Oxygen <=> Protoporphyrinogen IX + 2 CO2 + 2 H2O (R03220, EC 1.3.3.3). Catalysed by coproporphyrinogen III oxidase: Slin_2294. Alternatively: Coproporphyrinogen III + 2 S-Adenosyl-L-methionine <=> Protoporphyrinogen IX + 2 CO2 + 2 L-Methionine + 2 5'-Deoxyadenosine (R06895, EC 1.3.98.3). Catalysed by oxygen-independent coproporphyrinogen III oxidase: Slin_3571.
9. Protoporphyrinogen IX <=> Protoporphyrin. Protoporphyrinogen IX + 3 Oxygen <=> Protoporphyrin + 3 Hydrogen peroxide (R03222, EC 1.3.3.4). Catalysed by protoporphyrinogen/coproporphyrinogen III oxidase: Slin_6103. Alternatively: Protoporphyrinogen IX + 3 Acceptor <=> Protoporphyrin + 3 Reduced acceptor (R12605, EC 1.3.99.-). Catalysed by protoporphyrinogen IX oxidase: Slin_3572.
10. Protoporphyrin <=> Heme. Protoporphyrin + Fe2+ <=> Heme + 2 H+ (R00310, EC 4.98.1.1). Catalysed by protoporphyrin/coproporphyrin ferrochelatase: Slin_0649.

Reaction sequence 7
1. Pyruvate <=> (S)-2-Acetolactate. (S)-2-Acetolactate + CO2 <=> 2 Pyruvate (R00226, EC 2.2.1.6). Catalysed by acetolactate synthase I/II/III large subunit: Slin_5914; acetolactate synthase I/III small subunit: Slin_5913.
2. (S)-2-Acetolactate <=> 3-Hydroxy-3-methyl-2-oxobutanoic acid (R05071, EC 1.1.1.86). Catalysed by ketol-acid reductoisomerase: Slin_5912.
3. 3-Hydroxy-3-methyl-2-oxobutanoic acid => (R)-2,3-Dihydroxy-3-methylbutanoate. (R)-2,3-Dihydroxy-3-methylbutanoate + NADP+ <=> 3-Hydroxy-3-methyl-2-oxobutanoic acid + NADPH + H+ (R04440, EC 1.1.1.86). Catalysed by ketol-acid reductoisomerase: Slin_5912.
Alternative to steps 2-3: (S)-2-Acetolactate => (R)-2,3-Dihydroxy-3-methylbutanoate. (R)-2,3-Dihydroxy-3-methylbutanoate + NADP+ <=> (S)-2-Acetolactate + NADPH + H+ (R04439, EC 1.1.1.86). Catalysed by ketol-acid reductoisomerase: Slin_5912.
4. (R)-2,3-Dihydroxy-3-methylbutanoate <=> 3-Methyl-2-oxobutanoic acid. (R)-2,3-Dihydroxy-3-methylbutanoate <=> 3-Methyl-2-oxobutanoic acid + H2O (R04441, EC 4.2.1.9). Catalysed by dihydroxy-acid dehydratase: Slin_5915.
5. 3-Methyl-2-oxobutanoic acid <=> L-Valine. L-Valine + 2-Oxoglutarate <=> 3-Methyl-2-oxobutanoic acid + L-Glutamate (R01214, EC 2.6.1.42). Catalysed by branched-chain amino acid aminotransferase: Slin_1098, Slin_5563.
6. New starting compound: 2-Oxobutanoate <=> (S)-2-Aceto-2-hydroxybutanoate. Pyruvate + 2-Oxobutanoate <=> (S)-2-Aceto-2-hydroxybutanoate + CO2 (R08648, EC 2.2.1.6). Catalysed by acetolactate synthase I/II/III large subunit: Slin_5914; acetolactate synthase I/III small subunit: Slin_5913.

The pathway described above: Metabolic pathways - Spirosoma linguale
KEGG pathway sli01100
Class: Pathway map
